Cholesterol metabolism in Streptococcus agalactiae BSU167
Subsystem of AGORA2 Streptococcus agalactiae BSU167, a genome-scale metabolic model of Streptococcus agalactiae BSU167, version 2.01. It holds 4 reactions and 3 genes.

1. Dimethylallyltranstransferase (DMATT), EC 2.5.1.1
   Dimethylallyl diphosphate + Isopentenyl diphosphate -> Geranyl diphosphate + Diphosphate  (cytosol)
   Genes: unknown genes and SAG0110_RS122075
   Rhea 22411; KEGG R01658; MetaNetX MNXR97512

2. Geranyltranstransferase (GRTT), EC 2.5.1.10
   Geranyl diphosphate + Isopentenyl diphosphate -> Farnesyl diphosphate + Diphosphate  (cytosol)
   Genes: unknown genes and SAG0110_RS122075) or SAG0110_RS122075
   Rhea 19364; KEGG R02003; MetaNetX MNXR99634

3. Farnesyltranstransferase (FRTT), EC 2.5.1.29
   Farnesyl diphosphate + Isopentenyl diphosphate -> 2-trans,6-trans,10-trans-geranylgeranyl diphosphate(3-) + Diphosphate  (cytosol)
   Genes: SAG0110_RS116940
   MetaNetX MNXR55435

4. Farnesyltranstransferase (Trans, Trans, Cis-Geranylgeranyl Diphosphate-Generating) (FT), EC 2.5.1.-
   Farnesyl diphosphate + Isopentenyl diphosphate -> Diphosphate + trans,trans,cis-Geranylgeranyl diphosphate  (cytosol)
   Genes: SAG0110_RS120870
   MetaNetX MNXR99666

Genes: SAG0110_RS122075, SAG0110_RS116940, SAG0110_RS120870